Organism: Mus musculus
Category: Metabolic
Propagated by homology from PW016204

Summary
Phosphatidylethanolamines (PE) are a class of phospholipids that incorporate a phosphoric acid headgroup into a diacylglycerol backbone. They are the second most abundant phospholipid in eukaryotic cell membranes, and contrary to phosphatidylcholine, it is concentrated with phosphatidylserine in the cell membrane's inner leaflet. In the visualization, all enzymes that are dark green in colour are membrane-localized. The first pathway synthesizes phosphatidylethanolamine from ethanolamine via the Kennedy pathway. First, the cytosol-localized enzyme choline/ethanolamine kinase catalyzes the conversion of choline into phosphocholine. Second, choline-phosphate cytidylyltransferase, localized to the endoplasmic reticulum membrane, catalyzes the conversion of phosphocholine to CDP-choline. Last, choline/ethanolaminephosphotransferase catalyzes phosphatidylcholine biosynthesis from CDP-choline. It requires either magnesium or manganese ions as cofactors. Phosphatidylethanolamine is also synthesized from phosphatidylserine at the mitochondrial inner membrane by phosphatidylserine decarboxylase. Phosphatidylserine, itself, is synthesized using a base-exchange reaction with phosphatidylcholine. This reaction is catalyzed by phosphatidylserine synthase which is located in the endoplasmic reticulum membrane.

Reactions
1. L-Serine + PC(18:3(6Z,9Z,12Z)/20:3(8Z,11Z,14Z)) => PS(18:3(6Z,9Z,12Z)/20:3(8Z,11Z,14Z)) + Choline; enzyme: Phosphatidylserine synthase 1 (Ptdss1); EC 2.7.8.-
2. Transport: PS(18:3(6Z,9Z,12Z)/20:3(8Z,11Z,14Z)) [Endoplasmic Reticulum Membrane] => PS(18:3(6Z,9Z,12Z)/20:3(8Z,11Z,14Z)) [Mitochondrial Inner Membrane]
3. PS(18:3(6Z,9Z,12Z)/20:3(8Z,11Z,14Z)) => Carbon dioxide + PE(18:3(6Z,9Z,12Z)/20:3(8Z,11Z,14Z)); enzyme: Phosphatidylserine decarboxylase proenzyme, mitochondrial (Pisd)
4. Transport: PE(18:3(6Z,9Z,12Z)/20:3(8Z,11Z,14Z)) [Endoplasmic Reticulum Membrane] => PE(18:3(6Z,9Z,12Z)/20:3(8Z,11Z,14Z)) [Mitochondrial Inner Membrane]
5. Ethanolamine + Adenosine triphosphate => Adenosine diphosphate + Hydrogen Ion + O-Phosphoethanolamine; enzyme: Choline kinase alpha (Chka); EC 2.7.1.82
6. Cytidine triphosphate + O-Phosphoethanolamine => CDP-Ethanolamine + Pyrophosphate; enzyme: Ethanolamine-phosphate cytidylyltransferase (Pcyt2); EC 2.7.7.14
7. CDP-Ethanolamine + DG(18:3(6Z,9Z,12Z)/20:3(8Z,11Z,14Z)/0:0) => Cytidine monophosphate + PE(18:3(6Z,9Z,12Z)/20:3(8Z,11Z,14Z)); enzyme: Choline/ethanolaminephosphotransferase 1 (Cept1)

Linked pathways
Phosphatidylcholine Biosynthesis via PC(18:3(6Z,9Z,12Z)/20:3(8Z,11Z,14Z))

Proteins
Phosphatidylserine synthase 1 (Ptdss1, Q99LH2); Ethanolamine-phosphate cytidylyltransferase (Pcyt2, Q922E4); Choline kinase alpha (Chka, O54804); Choline/ethanolaminephosphotransferase 1 (Cept1, Q8BGS7); Phosphatidylserine decarboxylase proenzyme, mitochondrial (Pisd, Q8BSF4)

Metabolites
Adenosine diphosphate; Adenosine triphosphate; CDP-Ethanolamine; Carbon dioxide; Choline; Cytidine monophosphate; Cytidine triphosphate; DG(18:3(6Z,9Z,12Z)/20:3(8Z,11Z,14Z)/0:0); Ethanolamine; Hydrogen Ion; L-Serine; O-Phosphoethanolamine; PC(18:3(6Z,9Z,12Z)/20:3(8Z,11Z,14Z)); PE(18:3(6Z,9Z,12Z)/20:3(8Z,11Z,14Z)); PS(18:3(6Z,9Z,12Z)/20:3(8Z,11Z,14Z)); Pyrophosphate

Pathway: Phosphatidylethanolamine Biosynthesis PE(18:3(6Z,9Z,12Z)/20:3(8Z,11Z,14Z)) (SMP0071517, PW072533)